Pathway: Aminoacyl-tRNA biosynthesis - Shewanella baltica OS117
KEGG pathway sbs00970
Organism: Shewanella baltica OS117 (Prokaryotes > Bacteria > other Gammaproteobacteria > Shewanella)
Derived from the reference map by orthology, which does not show that the pathway is active here.
Only part of this genome's gene assignments is listed here.
Class: Genetic Information Processing > Translation

Reactions:
* L-Tyrosine => L-Tyrosyl-tRNA(Tyr). ATP + L-Tyrosine + tRNA(Tyr) <=> AMP + Diphosphate + L-Tyrosyl-tRNA(Tyr) (R02918, EC 6.1.1.1). Catalysed by tyrosyl-tRNA synthetase: Sbal117_1271.
* L-Alanine => L-Alanyl-tRNA. ATP + L-Alanine + tRNA(Ala) <=> AMP + Diphosphate + L-Alanyl-tRNA (R03038, EC 6.1.1.7). Catalysed by alanyl-tRNA synthetase: Sbal117_3256.
* L-Arginine => L-Arginyl-tRNA(Arg). ATP + L-Arginine + tRNA(Arg) <=> AMP + Diphosphate + L-Arginyl-tRNA(Arg) (R03646, EC 6.1.1.19). Catalysed by arginyl-tRNA synthetase: Sbal117_4003.
* L-Asparagine => L-Asparaginyl-tRNA(Asn). ATP + L-Asparagine + tRNA(Asn) <=> AMP + Diphosphate + L-Asparaginyl-tRNA(Asn) (R03648, EC 6.1.1.22). Catalysed by asparaginyl-tRNA synthetase: Sbal117_2033.
* L-Cysteine => L-Cysteinyl-tRNA(Cys). ATP + L-Cysteine + tRNA(Cys) <=> AMP + Diphosphate + L-Cysteinyl-tRNA(Cys) (R03650, EC 6.1.1.16). Catalysed by cysteinyl-tRNA synthetase: Sbal117_1714.
* L-Glutamine => Glutaminyl-tRNA. ATP + L-Glutamine + tRNA(Gln) <=> AMP + Diphosphate + Glutaminyl-tRNA (R03652, EC 6.1.1.18). Catalysed by glutaminyl-tRNA synthetase: Sbal117_1709.
* Glycine => Glycyl-tRNA(Gly). ATP + Glycine + tRNA(Gly) <=> AMP + Diphosphate + Glycyl-tRNA(Gly) (R03654, EC 6.1.1.14). Catalysed by glycyl-tRNA synthetase alpha chain: Sbal117_0014; glycyl-tRNA synthetase beta chain: Sbal117_0013.
* L-Histidine => L-Histidyl-tRNA(His). ATP + L-Histidine + tRNA(His) <=> AMP + Diphosphate + L-Histidyl-tRNA(His) (R03655, EC 6.1.1.21). Catalysed by histidyl-tRNA synthetase: Sbal117_3129.
* L-Isoleucine => L-Isoleucyl-tRNA(Ile). ATP + L-Isoleucine + tRNA(Ile) <=> AMP + Diphosphate + L-Isoleucyl-tRNA(Ile) (R03656, EC 6.1.1.5). Catalysed by isoleucyl-tRNA synthetase: Sbal117_1158.
* L-Leucine => L-Leucyl-tRNA. ATP + L-Leucine + tRNA(Leu) <=> AMP + Diphosphate + L-Leucyl-tRNA (R03657, EC 6.1.1.4). Catalysed by leucyl-tRNA synthetase: Sbal117_3406.
* L-Lysine => L-Lysyl-tRNA. ATP + L-Lysine + tRNA(Lys) <=> AMP + Diphosphate + L-Lysyl-tRNA (R03658, EC 6.1.1.6). Catalysed by lysyl-tRNA synthetase, class II: Sbal117_0969.
* L-Methionine => L-Methionyl-tRNA. ATP + L-Methionine + tRNA(Met) <=> AMP + Diphosphate + L-Methionyl-tRNA (R03659, EC 6.1.1.10). Catalysed by methionyl-tRNA synthetase: Sbal117_2601.
* L-Methionyl-tRNA + 10-Formyltetrahydrofolate <=> Tetrahydrofolate + N-Formylmethionyl-tRNA (R03940, EC 2.1.2.9). Catalysed by methionyl-tRNA formyltransferase: Sbal117_0031.
* L-Phenylalanine => L-Phenylalanyl-tRNA(Phe). ATP + L-Phenylalanine + tRNA(Phe) <=> AMP + Diphosphate + L-Phenylalanyl-tRNA(Phe) (R03660, EC 6.1.1.20). Catalysed by phenylalanyl-tRNA synthetase alpha chain: Sbal117_1991; phenylalanyl-tRNA synthetase beta chain: Sbal117_1992.
* L-Proline => L-Prolyl-tRNA(Pro). ATP + L-Proline + tRNA(Pro) <=> AMP + Diphosphate + L-Prolyl-tRNA(Pro) (R03661, EC 6.1.1.15). Catalysed by prolyl-tRNA synthetase: Sbal117_2996.
* L-Serine => L-Seryl-tRNA(Ser). ATP + L-Serine + tRNA(Ser) <=> AMP + Diphosphate + L-Seryl-tRNA(Ser) (R03662, EC 6.1.1.11). Catalysed by seryl-tRNA synthetase: Sbal117_2274.
* L-Threonine => L-Threonyl-tRNA(Thr). ATP + L-Threonine + tRNA(Thr) <=> AMP + Diphosphate + L-Threonyl-tRNA(Thr) (R03663, EC 6.1.1.3). Catalysed by threonyl-tRNA synthetase: Sbal117_0767, Sbal117_2262.
* L-Tryptophan => L-Tryptophanyl-tRNA(Trp). ATP + L-Tryptophan + tRNA(Trp) <=> AMP + Diphosphate + L-Tryptophanyl-tRNA(Trp) (R03664, EC 6.1.1.2). Catalysed by tryptophanyl-tRNA synthetase: Sbal117_4261.
* L-Valine => L-Valyl-tRNA(Val). ATP + L-Valine + tRNA(Val) <=> AMP + Diphosphate + L-Valyl-tRNA(Val) (R03665, EC 6.1.1.9). Catalysed by valyl-tRNA synthetase: Sbal117_3252.
* L-Aspartate => L-Aspartyl-tRNA(Asp). tRNA(Asp) + L-Aspartate + ATP <=> L-Aspartyl-tRNA(Asp) + Diphosphate + AMP (R05577, EC 6.1.1.12). Catalysed by aspartyl-tRNA synthetase: Sbal117_2247.
* L-Glutamate => L-Glutamyl-tRNA(Glu). tRNA(Glu) + L-Glutamate + ATP <=> L-Glutamyl-tRNA(Glu) + Diphosphate + AMP (R05578, EC 6.1.1.17). Catalysed by glutamyl-tRNA synthetase: Sbal117_2942.
* L-Serine => L-Seryl-tRNA(Sec). ATP + L-Serine + tRNA(Sec) <=> AMP + Diphosphate + L-Seryl-tRNA(Sec) (R08218, EC 6.1.1.11). Catalysed by seryl-tRNA synthetase: Sbal117_2274.

Other genes on the map:
* Sbal117_R0087: tRNA-Arg [K14219]
* Sbal117_R0089: tRNA-Arg [K14219]
* Sbal117_R0007: tRNA-Asp [K14221]
* Sbal117_R0112: tRNA-His [K14226]
* Sbal117_R0125: tRNA-Ile [K14227]
